Taurine and hypotaurine metabolism in Lacticaseibacillus rhamnosus
Subsystem of Lactobacillus rhamnosus strain Lrh31 (Tjmoutinho/Lactobacillus), a genome-scale metabolic model of Lacticaseibacillus rhamnosus. It holds 3 reactions and 4 genes.
The model file names no subsystems; reactions are grouped by the subsystem or pathway that their identifiers have in BiGG, VMH, KEGG or MetaCyc, so a group may be only a fragment of its pathway.

1. ATP:acetate phosphotransferase (rxn00225_c), EC 2.7.2.1, 2.7.2.15
   ATP + Acetate <-> ADP + Acetylphosphate  (cytosol)
   Genes: 47715_._140_._peg_._596 or 47715_._140_._peg_._710

2. acetyl-CoA:phosphate acetyltransferase (rxn00173_c), EC 2.3.1.8
   Phosphate + Acetyl-CoA <-> CoA + Acetylphosphate  (cytosol)
   Genes: 47715_._140_._peg_._1088

3. L-arginine:taurine amidinotransferase (rxn14301_c), EC 2.1.4.1
   L-Arginine + Taurine <-> Ornithine + Taurocyamine  (cytosol)
   Genes: 47715_._140_._peg_._358

Genes: 47715_._140_._peg_._596, 47715_._140_._peg_._710, 47715_._140_._peg_._358, 47715_._140_._peg_._1088